# Metabolic pathways - Methanococcoides burtonii (part 2 of 4)
KEGG pathway mbu01100
Organism: Methanococcoides burtonii (Prokaryotes > Archaea > Methanobacteriota > Methanococcoides)
Derived from the reference map by orthology, which does not show that the pathway is active here.

## Coenzyme F430 biosynthesis, sirohydrochlorin => coenzyme F430 (module M00836, complete in this genome)
Step 1: Sirohydrochlorin <=> Nickel-sirohydrochlorin. Sirohydrochlorin + Nickel(2+) <=> Nickel-sirohydrochlorin + 2 H+ (R11626, EC 4.99.1.11). Catalysed by sirohydrochlorin cobalto/nickelchelatase: cbiXS (Mbur_1035).
Step 2: Nickel-sirohydrochlorin <=> Nickel-sirohydrochlorin a,c-diamide. Nickel-sirohydrochlorin + 2 ATP + 2 L-Glutamine + 2 H2O <=> Nickel-sirohydrochlorin a,c-diamide + 2 ADP + 2 L-Glutamate + 2 Orthophosphate (R11627, EC 6.3.5.12). Catalysed by Ni-sirohydrochlorin a,c-diamide synthase: cbiA_cobB (Mbur_1039).
Step 3: Nickel-sirohydrochlorin a,c-diamide <=> 15,17(3)-Seco-F430-17(3)-acid. ATP + Nickel-sirohydrochlorin a,c-diamide + 3 Reduced acceptor + H2O <=> ADP + Orthophosphate + 15,17(3)-Seco-F430-17(3)-acid + 3 Acceptor (R11628, EC 6.3.3.7). Catalysed by Ni-sirohydrochlorin a,c-diamide reductive cyclase subunit CfbC: Mbur_1038; Ni-sirohydrochlorin a,c-diamide reductive cyclase subunit CfbD: Mbur_1037.
Step 4: 15,17(3)-Seco-F430-17(3)-acid <=> Coenzyme F430. 15,17(3)-Seco-F430-17(3)-acid + ATP <=> Coenzyme F430 + ADP + Orthophosphate (R11629, EC 6.4.1.9). Catalysed by coenzyme F430 synthetase: Mbur_1036.

## UDP-GlcNAc biosynthesis, prokaryotes, Fru-6P => UDP-GlcNAc (module M00909, complete in this genome)
Step 1: D-Fructose 6-phosphate <=> D-Glucosamine 6-phosphate. L-Glutamine + D-Fructose 6-phosphate <=> L-Glutamate + D-Glucosamine 6-phosphate (R00768, EC 2.6.1.16). Catalysed by glutamine---fructose-6-phosphate transaminase (isomerizing): Mbur_2343.
Step 2: D-Glucosamine 6-phosphate <=> alpha-D-Glucosamine 1-phosphate. alpha-D-Glucosamine 1-phosphate <=> D-Glucosamine 6-phosphate (R02060, EC 5.4.2.10). Catalysed by phosphoglucosamine mutase: Mbur_2342.
Step 3: alpha-D-Glucosamine 1-phosphate <=> N-Acetyl-alpha-D-glucosamine 1-phosphate. Acetyl-CoA + alpha-D-Glucosamine 1-phosphate <=> CoA + N-Acetyl-alpha-D-glucosamine 1-phosphate (R05332, EC 2.3.1.157). Catalysed by UDP-N-acetylglucosamine diphosphorylase / glucose-1-phosphate thymidylyltransferase / UDP-N-acetylgalactosamine diphosphorylase / glucosamine-1-phosphate N-acetyltransferase / galactosamine-1-phosphate N-acetyltransferase: glmU.
Step 4: N-Acetyl-alpha-D-glucosamine 1-phosphate <=> UDP-N-acetyl-alpha-D-glucosamine. UTP + N-Acetyl-alpha-D-glucosamine 1-phosphate <=> Diphosphate + UDP-N-acetyl-alpha-D-glucosamine (R00416, EC 2.7.7.23). Catalysed by UDP-N-acetylglucosamine diphosphorylase / glucose-1-phosphate thymidylyltransferase / UDP-N-acetylgalactosamine diphosphorylase / glucosamine-1-phosphate N-acetyltransferase / galactosamine-1-phosphate N-acetyltransferase: glmU.

## C10-C20 isoprenoid biosynthesis, bacteria (module M00364, complete in this genome)
Step 1: Dimethylallyl diphosphate + Isopentenyl diphosphate <=> Geranyl diphosphate. Dimethylallyl diphosphate + Isopentenyl diphosphate <=> Diphosphate + Geranyl diphosphate (R01658, EC 2.5.1.1). Catalysed by geranylgeranyl diphosphate synthase, type I: idsA (Mbur_2399).
Step 2: Geranyl diphosphate + Isopentenyl diphosphate <=> trans,trans-Farnesyl diphosphate. Geranyl diphosphate + Isopentenyl diphosphate <=> Diphosphate + trans,trans-Farnesyl diphosphate (R02003, EC 2.5.1.10). Catalysed by geranylgeranyl diphosphate synthase, type I: idsA.
Step 3: trans,trans-Farnesyl diphosphate + Isopentenyl diphosphate <=> Geranylgeranyl diphosphate. trans,trans-Farnesyl diphosphate + Isopentenyl diphosphate <=> Diphosphate + Geranylgeranyl diphosphate (R02061, EC 2.5.1.29). Catalysed by geranylgeranyl diphosphate synthase, type I: idsA.

## Proline biosynthesis, glutamate => proline (module M00015, complete in this genome)
Step 1: L-Glutamate <=> L-Glutamyl 5-phosphate. ATP + L-Glutamate <=> ADP + L-Glutamyl 5-phosphate (R00239, EC 2.7.2.11). Catalysed by glutamate 5-kinase: proB (Mbur_2415).
Step 2: L-Glutamyl 5-phosphate <=> L-Glutamate 5-semialdehyde. L-Glutamate 5-semialdehyde + Orthophosphate + NADP+ <=> L-Glutamyl 5-phosphate + NADPH + H+ (R03313, EC 1.2.1.41). Catalysed by glutamate-5-semialdehyde dehydrogenase: proA (Mbur_2416).
Step 3: L-Glutamate 5-semialdehyde <=> (S)-1-Pyrroline-5-carboxylate. L-Glutamate 5-semialdehyde <=> (S)-1-Pyrroline-5-carboxylate + H2O (R03314). Non-enzymatic.
Step 4: (S)-1-Pyrroline-5-carboxylate <=> L-Proline. L-Proline + NADP+ <=> (S)-1-Pyrroline-5-carboxylate + NADPH + H+ (R01251, EC 1.5.1.2). Catalysed by pyrroline-5-carboxylate reductase: proC (Mbur_2111).

## Acetyl-CoA pathway, CO2 => acetyl-CoA (module M00422, complete in this genome)
Step 1: CO2 <=> CO. CO + H2O + 2 Oxidized ferredoxin <=> CO2 + 2 Reduced ferredoxin + 2 H+ (R07157, EC 1.2.7.4). Catalysed by anaerobic carbon-monoxide dehydrogenase, CODH/ACS complex subunit alpha: Mbur_0858; anaerobic carbon-monoxide dehydrogenase, CODH/ACS complex subunit epsilon: Mbur_0859.
Step 2: CO <=> Acetyl-CoA. Reaction R09096 (Mbur_0860, Mbur_0862, Mbur_0863), as in step 3 of module M00357. Alternatively: Acetyl-CoA + Tetrahydrosarcinapterin <=> CoA + 5-Methyl-H4SPT + CO (R10219). Catalysed by acetyl-CoA decarbonylase/synthase, CODH/ACS complex subunit beta: Mbur_0860; acetyl-CoA decarbonylase/synthase, CODH/ACS complex subunit delta: Mbur_0862; acetyl-CoA decarbonylase/synthase, CODH/ACS complex subunit gamma: Mbur_0863.

## Pentose phosphate pathway, archaea, fructose-6P => ribose-5P (module M00580, complete in this genome)
Step 1: D-Fructose 6-phosphate <=> D-arabino-Hex-3-ulose 6-phosphate. D-arabino-Hex-3-ulose 6-phosphate <=> D-Fructose 6-phosphate (R05339, EC 5.3.1.27). Catalysed by 6-phospho-3-hexuloisomerase: Mbur_1889.
Step 2: D-arabino-Hex-3-ulose 6-phosphate <=> D-Ribulose 5-phosphate. D-Ribulose 5-phosphate + Formaldehyde <=> D-arabino-Hex-3-ulose 6-phosphate (R05338, EC 4.1.2.43). Catalysed by bifunctional enzyme Fae/Hps: fae-hps (Mbur_1994).
Step 3: D-Ribulose 5-phosphate <=> D-Ribose 5-phosphate. D-Ribose 5-phosphate <=> D-Ribulose 5-phosphate (R01056, EC 5.3.1.6). Catalysed by ribose 5-phosphate isomerase A: Mbur_0773.

## Arginine biosynthesis, ornithine => arginine (module M00844, complete in this genome)
Step 1: Carbamoyl phosphate + L-Ornithine <=> L-Citrulline. Carbamoyl phosphate + L-Ornithine <=> Orthophosphate + L-Citrulline (R01398, EC 2.1.3.3). Catalysed by ornithine carbamoyltransferase: Mbur_1057.
Step 2: L-Citrulline + L-Aspartate <=> N-(L-Arginino)succinate. ATP + L-Citrulline + L-Aspartate <=> AMP + Diphosphate + N-(L-Arginino)succinate (R01954, EC 6.3.4.5). Catalysed by argininosuccinate synthase: Mbur_0873.
Step 3: N-(L-Arginino)succinate <=> L-Arginine + Fumarate. N-(L-Arginino)succinate <=> Fumarate + L-Arginine (R01086, EC 4.3.2.1). Catalysed by argininosuccinate lyase: Mbur_1025.

## GDP-Man biosynthesis, Fru-6P => GDP-Man (module M01000, complete in this genome)
Step 1: D-Fructose 6-phosphate <=> D-Mannose 6-phosphate. D-Mannose 6-phosphate <=> D-Fructose 6-phosphate (R00772, EC 5.3.1.8). Catalysed by mannose-1-phosphate guanylyltransferase / mannose-6-phosphate isomerase: Mbur_1613.
Step 2: D-Mannose 6-phosphate <=> D-Mannose 1-phosphate (R01818, EC 5.4.2.8). Catalysed by phosphomannomutase / phosphoglucomutase: Mbur_2115.
Step 3: D-Mannose 1-phosphate <=> GDP-mannose. GTP + D-Mannose 1-phosphate <=> Diphosphate + GDP-mannose (R00885, EC 2.7.7.13). Catalysed by mannose-1-phosphate guanylyltransferase: Mbur_2250; mannose-1-phosphate guanylyltransferase / mannose-6-phosphate isomerase: Mbur_1613.

## Cysteine biosynthesis, serine => cysteine (module M00021, complete in this genome)
Step 1: L-Serine <=> O-Acetyl-L-serine. L-Serine + Acetyl-CoA <=> O-Acetyl-L-serine + CoA (R00586, EC 2.3.1.30). Catalysed by serine O-acetyltransferase: Mbur_0414.
Step 2: O-Acetyl-L-serine + Hydrogen sulfide <=> L-Cysteine. O-Acetyl-L-serine + Hydrogen sulfide <=> L-Cysteine + Acetate (R00897, EC 2.5.1.47). Catalysed by cysteine synthase: Mbur_0413.

## 2-Oxocarboxylic acid chain extension, 2-oxoglutarate => 2-oxoadipate => 2-oxopimelate => 2-oxosuberate (module M00608, partly present)
Step 1: 2-Oxoglutarate + Acetyl-CoA <=> (R)-2-Hydroxybutane-1,2,4-tricarboxylate. Acetyl-CoA + H2O + 2-Oxoglutarate <=> (R)-2-Hydroxybutane-1,2,4-tricarboxylate + CoA (R00271, EC 2.3.3.14). Catalysed by methanogen homocitrate synthase: cimA (Mbur_0854).
Step 2: (R)-2-Hydroxybutane-1,2,4-tricarboxylate <=> (Z)-But-1-ene-1,2,4-tricarboxylate. (R)-2-Hydroxybutane-1,2,4-tricarboxylate <=> (Z)-But-1-ene-1,2,4-tricarboxylate + H2O (R03444, EC 4.2.1.114). Catalysed by methanogen homoaconitase large subunit: hacA (Mbur_2263); methanogen homoaconitase small subunit: Mbur_1578.
Step 3: (Z)-But-1-ene-1,2,4-tricarboxylate <=> Homoisocitrate. Homoisocitrate <=> (Z)-But-1-ene-1,2,4-tricarboxylate + H2O (R04371, EC 4.2.1.114). Catalysed by methanogen homoaconitase large subunit: hacA; methanogen homoaconitase small subunit: Mbur_1578.
* Alternative to steps 2-3: (R)-2-Hydroxybutane-1,2,4-tricarboxylate <=> Homoisocitrate (R09720, EC 4.2.1.114). Catalysed by methanogen homoaconitase large subunit: hacA; methanogen homoaconitase small subunit: Mbur_1578.
Step 4: Homoisocitrate <=> 2-Oxoadipate. Reaction R01934. No gene is listed for this step.
Step 5: 2-Oxoadipate + Acetyl-CoA <=> (R)-(Homo)2-citrate. 2-Oxoadipate + Acetyl-CoA + H2O <=> (R)-(Homo)2-citrate + CoA (R08331, EC 2.3.3.-). Catalysed by methanogen homocitrate synthase: cimA.
Step 6: (R)-(Homo)2-citrate <=> cis-(Homo)2-aconitate. (R)-(Homo)2-citrate <=> cis-(Homo)2-aconitate + H2O (R10392, EC 4.2.1.114). Catalysed by methanogen homoaconitase large subunit: hacA; methanogen homoaconitase small subunit: Mbur_1578.
Step 7: cis-(Homo)2-aconitate <=> (-)-threo-Iso(homo)2-citrate. cis-(Homo)2-aconitate + H2O <=> (-)-threo-Iso(homo)2-citrate (R10393, EC 4.2.1.114). Catalysed by methanogen homoaconitase large subunit: hacA; methanogen homoaconitase small subunit: Mbur_1578.
* Alternative to steps 6-7: (R)-(Homo)2-citrate <=> (-)-threo-Iso(homo)2-citrate (R10391, EC 4.2.1.114). Catalysed by methanogen homoaconitase large subunit: hacA; methanogen homoaconitase small subunit: Mbur_1578.
Step 8: (-)-threo-Iso(homo)2-citrate <=> 2-Oxopimelate. Reaction R08214. No gene is listed for this step.
Step 9: 2-Oxopimelate + Acetyl-CoA <=> (R)-(Homo)3-citrate. 2-Oxopimelate + Acetyl-CoA + H2O <=> (R)-(Homo)3-citrate + CoA (R08332, EC 2.3.3.-). Catalysed by methanogen homocitrate synthase: cimA.
Step 10: (R)-(Homo)3-citrate <=> cis-(Homo)3-aconitate. (R)-(Homo)3-citrate <=> cis-(Homo)3-aconitate + H2O (R10395, EC 4.2.1.114). Catalysed by methanogen homoaconitase large subunit: hacA; methanogen homoaconitase small subunit: Mbur_1578.
Step 11: cis-(Homo)3-aconitate <=> (-)-threo-Iso(homo)3-citrate. cis-(Homo)3-aconitate + H2O <=> (-)-threo-Iso(homo)3-citrate (R10396, EC 4.2.1.114). Catalysed by methanogen homoaconitase large subunit: hacA; methanogen homoaconitase small subunit: Mbur_1578.
* Alternative to steps 10-11: (R)-(Homo)3-citrate <=> (-)-threo-Iso(homo)3-citrate (R10394, EC 4.2.1.114). Catalysed by methanogen homoaconitase large subunit: hacA; methanogen homoaconitase small subunit: Mbur_1578.
Step 12: (-)-threo-Iso(homo)3-citrate <=> 2-Oxosuberate. Reaction R08215. No gene is listed for this step.

## De novo purine biosynthesis, PRPP + glutamine => IMP (module M00048, partly present)
Step 1: 5-Phospho-alpha-D-ribose 1-diphosphate + L-Glutamine <=> 5-Phosphoribosylamine. 5-Phosphoribosylamine + Diphosphate + L-Glutamate <=> L-Glutamine + 5-Phospho-alpha-D-ribose 1-diphosphate + H2O (R01072, EC 2.4.2.14). Catalysed by amidophosphoribosyltransferase: purF (Mbur_2179).
Step 2: 5-Phosphoribosylamine <=> 5'-Phosphoribosylglycinamide. ATP + 5-Phosphoribosylamine + Glycine <=> ADP + Orthophosphate + 5'-Phosphoribosylglycinamide (R04144, EC 6.3.4.13). Catalysed by phosphoribosylamine---glycine ligase: purD (Mbur_1056).
Step 3: 5'-Phosphoribosylglycinamide <=> 5'-Phosphoribosyl-N-formylglycinamide. 10-Formyltetrahydrofolate + 5'-Phosphoribosylglycinamide <=> Tetrahydrofolate + 5'-Phosphoribosyl-N-formylglycinamide (R04325, EC 2.1.2.2). Catalysed by phosphoribosylglycinamide formyltransferase 1: purN (Mbur_1812).
Step 4: 5'-Phosphoribosyl-N-formylglycinamide <=> 2-(Formamido)-N1-(5'-phosphoribosyl)acetamidine. ATP + 5'-Phosphoribosyl-N-formylglycinamide + L-Glutamine + H2O <=> ADP + Orthophosphate + 2-(Formamido)-N1-(5'-phosphoribosyl)acetamidine + L-Glutamate (R04463, EC 6.3.5.3). Catalysed by phosphoribosylformylglycinamidine synthase subunit PurS: Mbur_0462; phosphoribosylformylglycinamidine synthase subunit PurQ / glutaminase: purQ (Mbur_0461); phosphoribosylformylglycinamidine synthase subunit PurL: purL (Mbur_2051).
Step 5: 2-(Formamido)-N1-(5'-phosphoribosyl)acetamidine <=> Aminoimidazole ribotide. ATP + 2-(Formamido)-N1-(5'-phosphoribosyl)acetamidine <=> ADP + Orthophosphate + Aminoimidazole ribotide (R04208, EC 6.3.3.1). Catalysed by phosphoribosylformylglycinamidine cyclo-ligase: purM (Mbur_1979).
Step 6: Aminoimidazole ribotide <=> 5-Carboxyamino-1-(5-phospho-D-ribosyl)imidazole. Reaction R07404. No gene is listed for this step.
Step 7: 5-Carboxyamino-1-(5-phospho-D-ribosyl)imidazole <=> 1-(5-Phospho-D-ribosyl)-5-amino-4-imidazolecarboxylate (R07405, EC 5.4.99.18). Catalysed by 5-(carboxyamino)imidazole ribonucleotide mutase: purE (Mbur_0877).
Step 8: 1-(5-Phospho-D-ribosyl)-5-amino-4-imidazolecarboxylate <=> 1-(5'-Phosphoribosyl)-5-amino-4-(N-succinocarboxamide)-imidazole. ATP + 1-(5-Phospho-D-ribosyl)-5-amino-4-imidazolecarboxylate + L-Aspartate <=> ADP + Orthophosphate + 1-(5'-Phosphoribosyl)-5-amino-4-(N-succinocarboxamide)-imidazole (R04591, EC 6.3.2.6). Catalysed by phosphoribosylaminoimidazole-succinocarboxamide synthase: purC (Mbur_2042).
Step 9: 1-(5'-Phosphoribosyl)-5-amino-4-(N-succinocarboxamide)-imidazole <=> 1-(5'-Phosphoribosyl)-5-amino-4-imidazolecarboxamide. 1-(5'-Phosphoribosyl)-5-amino-4-(N-succinocarboxamide)-imidazole <=> Fumarate + 1-(5'-Phosphoribosyl)-5-amino-4-imidazolecarboxamide (R04559, EC 4.3.2.2). Catalysed by adenylosuccinate lyase: purB.
Step 10: 1-(5'-Phosphoribosyl)-5-amino-4-imidazolecarboxamide <=> 1-(5'-Phosphoribosyl)-5-formamido-4-imidazolecarboxamide. 10-Formyltetrahydrofolate + 1-(5'-Phosphoribosyl)-5-amino-4-imidazolecarboxamide <=> Tetrahydrofolate + 1-(5'-Phosphoribosyl)-5-formamido-4-imidazolecarboxamide (R04560, EC 2.1.2.3). Catalysed by phosphoribosylaminoimidazolecarboxamide formyltransferase / IMP cyclohydrolase: Mbur_1928. Alternatively: Formate + ATP + 1-(5'-Phosphoribosyl)-5-amino-4-imidazolecarboxamide <=> ADP + Orthophosphate + 1-(5'-Phosphoribosyl)-5-formamido-4-imidazolecarboxamide (R06975, EC 6.3.4.23). Catalysed by 5-formaminoimidazole-4-carboxamide-1-(beta)-D-ribofuranosyl 5'-monophosphate synthetase: purP (Mbur_1029), purP (Mbur_1626).
Step 11: 1-(5'-Phosphoribosyl)-5-formamido-4-imidazolecarboxamide <=> IMP. IMP + H2O <=> 1-(5'-Phosphoribosyl)-5-formamido-4-imidazolecarboxamide (R01127, EC 3.5.4.10). Catalysed by phosphoribosylaminoimidazolecarboxamide formyltransferase / IMP cyclohydrolase: Mbur_1928.

## Cobalamin biosynthesis, anaerobic, uroporphyrinogen III => sirohydrochlorin => cobyrinate a,c-diamide (module M00924, partly present)
Step 1: Uroporphyrinogen III <=> Precorrin 2. 2 S-Adenosyl-L-methionine + Uroporphyrinogen III <=> 2 S-Adenosyl-L-homocysteine + Precorrin 2 (R03194, EC 2.1.1.107). Catalysed by uroporphyrin-III C-methyltransferase: cysGA (Mbur_1105).
Step 2: Precorrin 2 <=> Sirohydrochlorin. Precorrin 2 + NAD+ <=> Sirohydrochlorin + NADH + H+ (R03947, EC 1.3.1.76). Catalysed by precorrin-2 dehydrogenase: cysGB (Mbur_1230).
Step 3: Sirohydrochlorin <=> Cobalt-sirohydrochlorin. Sirohydrochlorin + Cobalt ion <=> Cobalt-sirohydrochlorin + 2 H+ (R05807, EC 4.99.1.3). Catalysed by sirohydrochlorin cobalto/nickelchelatase: cbiXS.
Step 4: Cobalt-sirohydrochlorin <=> Cobalt-factor III. Cobalt-sirohydrochlorin + S-Adenosyl-L-methionine <=> Cobalt-factor III + S-Adenosyl-L-homocysteine (R05808, EC 2.1.1.151). Catalysed by precorrin-2/cobalt-factor-2 C20-methyltransferase: cbiL (Mbur_2359).
Step 5: Cobalt-factor III <=> Cobalt-precorrin 4. S-Adenosyl-L-methionine + Cobalt-factor III + Reduced acceptor <=> S-Adenosyl-L-homocysteine + Cobalt-precorrin 4 + Acceptor (R11580, EC 2.1.1.272). Catalysed by precorrin-3B C17-methyltransferase / cobalt-factor III methyltransferase: cbiH (Mbur_2356).
Step 6: Cobalt-precorrin 4 <=> Cobalt-precorrin 5A. Cobalt-precorrin 4 + S-Adenosyl-L-methionine <=> Cobalt-precorrin 5A + S-Adenosyl-L-homocysteine (R05810, EC 2.1.1.271). Catalysed by precorrin-4/cobalt-precorrin-4 C11-methyltransferase: cbiF (Mbur_2358).
Step 7: Cobalt-precorrin 5A <=> Cobalt-precorrin 5B. Reaction R07772. No gene is listed for this step.
Step 8: Cobalt-precorrin 5B <=> Cobalt-precorrin 6. Cobalt-precorrin 5B + S-Adenosyl-L-methionine <=> Cobalt-precorrin 6 + S-Adenosyl-L-homocysteine (R07773, EC 2.1.1.195). Catalysed by cobalt-precorrin-5B (C1)-methyltransferase: cbiD (Mbur_1702).
Step 9: Cobalt-precorrin 6 <=> Cobalt-dihydro-precorrin 6. Reaction R05812. No gene is listed for this step.
Step 10: Cobalt-dihydro-precorrin 6 <=> Cobalt-precorrin 7. Cobalt-dihydro-precorrin 6 + S-Adenosyl-L-methionine <=> Cobalt-precorrin 7 + S-Adenosyl-L-homocysteine + CO2 (R07774, EC 2.1.1.196). Catalysed by cobalt-precorrin-6B (C15)-methyltransferase: cbiT (Mbur_2360).
Step 11: Cobalt-precorrin 7 <=> Cobalt-precorrin 8. Reaction R07775. No gene is listed for this step.
Step 12: Cobalt-precorrin 8 <=> Cobyrinate (R05814, EC 5.4.99.60). Catalysed by precorrin-8X/cobalt-precorrin-8 methylmutase: cbiC (Mbur_2355).
Step 13: Cobyrinate <=> Cob(II)yrinate a,c diamide. Cobyrinate + 2 L-Glutamine + 2 ATP + 2 H2O <=> Cob(II)yrinate a,c diamide + 2 L-Glutamate + 2 ADP + 2 Orthophosphate (R05815, EC 6.3.5.11). Catalysed by cobyrinic acid a,c-diamide synthase: cbiA (Mbur_2191).

## Histidine biosynthesis, PRPP => histidine (module M00026, partly present)
Step 1: 5-Phospho-alpha-D-ribose 1-diphosphate <=> 1-(5-Phospho-D-ribosyl)-ATP. 1-(5-Phospho-D-ribosyl)-ATP + Diphosphate <=> ATP + 5-Phospho-alpha-D-ribose 1-diphosphate (R01071, EC 2.4.2.17). Catalysed by ATP phosphoribosyltransferase: Mbur_1331.
Step 2: 1-(5-Phospho-D-ribosyl)-ATP <=> Phosphoribosyl-AMP. 1-(5-Phospho-D-ribosyl)-ATP + H2O <=> Phosphoribosyl-AMP + Diphosphate (R04035, EC 3.6.1.31). Catalysed by phosphoribosyl-ATP pyrophosphohydrolase: Mbur_1885.
Step 3: Phosphoribosyl-AMP <=> 5-(5-Phospho-D-ribosylaminoformimino)-1-(5-phosphoribosyl)-imidazole-4-carboxamide. Phosphoribosyl-AMP + H2O <=> 5-(5-Phospho-D-ribosylaminoformimino)-1-(5-phosphoribosyl)-imidazole-4-carboxamide (R04037, EC 3.5.4.19). Catalysed by phosphoribosyl-AMP cyclohydrolase: hisI (Mbur_1790).
Step 4: 5-(5-Phospho-D-ribosylaminoformimino)-1-(5-phosphoribosyl)-imidazole-4-carboxamide <=> N-(5'-Phospho-D-1'-ribulosylformimino)-5-amino-1-(5''-phospho-D-ribosyl)-4-imidazolecarboxamide (R04640, EC 5.3.1.16). Catalysed by phosphoribosylformimino-5-aminoimidazole carboxamide ribotide isomerase: Mbur_1332, Mbur_1675.
Step 5: N-(5'-Phospho-D-1'-ribulosylformimino)-5-amino-1-(5''-phospho-D-ribosyl)-4-imidazolecarboxamide <=> D-erythro-1-(Imidazol-4-yl)glycerol 3-phosphate. N-(5'-Phospho-D-1'-ribulosylformimino)-5-amino-1-(5''-phospho-D-ribosyl)-4-imidazolecarboxamide + L-Glutamine <=> D-erythro-1-(Imidazol-4-yl)glycerol 3-phosphate + 1-(5'-Phosphoribosyl)-5-amino-4-imidazolecarboxamide + L-Glutamate (R04558, EC 4.3.2.10). Catalysed by imidazole glycerol-phosphate synthase subunit HisF: Mbur_1857; imidazole glycerol-phosphate synthase subunit HisH: Mbur_1801.
Step 6: D-erythro-1-(Imidazol-4-yl)glycerol 3-phosphate <=> 3-(Imidazol-4-yl)-2-oxopropyl phosphate. D-erythro-1-(Imidazol-4-yl)glycerol 3-phosphate <=> 3-(Imidazol-4-yl)-2-oxopropyl phosphate + H2O (R03457, EC 4.2.1.19). Catalysed by imidazoleglycerol-phosphate dehydratase: Mbur_1333.
Step 7: 3-(Imidazol-4-yl)-2-oxopropyl phosphate <=> L-Histidinol phosphate. L-Histidinol phosphate + 2-Oxoglutarate <=> 3-(Imidazol-4-yl)-2-oxopropyl phosphate + L-Glutamate (R03243, EC 2.6.1.9). Catalysed by histidinol-phosphate aminotransferase: hisC (Mbur_2203).
Step 8: L-Histidinol phosphate <=> L-Histidinol. Reaction R03013. No gene is listed for this step.
Step 9: L-Histidinol <=> L-Histidinal. L-Histidinol + NAD+ <=> L-Histidinal + NADH + H+ (R03012, EC 1.1.1.23). Catalysed by histidinol dehydrogenase: Mbur_1103.
Step 10: L-Histidinal <=> L-Histidine. L-Histidinal + H2O + NAD+ <=> L-Histidine + NADH + H+ (R01163, EC 1.1.1.23). Catalysed by histidinol dehydrogenase: Mbur_1103.

## Reductive citrate cycle (Arnon-Buchanan cycle) (module M00173, partly present)
Step 1: Acetyl-CoA <=> Pyruvate. 2 Reduced ferredoxin + Acetyl-CoA + CO2 + 2 H+ <=> 2 Oxidized ferredoxin + Pyruvate + CoA (R01196, EC 1.2.7.1, 1.2.7.11). Catalysed by pyruvate ferredoxin oxidoreductase alpha subunit: porA (Mbur_2157); pyruvate ferredoxin oxidoreductase beta subunit: Mbur_2158; pyruvate ferredoxin oxidoreductase delta subunit: Mbur_2156; pyruvate ferredoxin oxidoreductase gamma subunit: Mbur_2155; 2-oxoglutarate/2-oxoacid ferredoxin oxidoreductase subunit alpha: Mbur_0890; 2-oxoglutarate/2-oxoacid ferredoxin oxidoreductase subunit beta: Mbur_0889.
Step 2: Pyruvate <=> Phosphoenolpyruvate. ATP + Pyruvate + H2O <=> AMP + Phosphoenolpyruvate + Orthophosphate (R00199, EC 2.7.9.2). Catalysed by pyruvate, water dikinase: Mbur_0799. Alternatively: ATP + Pyruvate + Orthophosphate <=> AMP + Phosphoenolpyruvate + Diphosphate (R00206, EC 2.7.9.1). Catalysed by pyruvate, orthophosphate dikinase: Mbur_0966.
Step 3: Phosphoenolpyruvate <=> Oxaloacetate. Reaction R00345. No gene is listed for this step.
* Alternative to steps 2-3: Pyruvate <=> Oxaloacetate. ATP + Pyruvate + HCO3- <=> ADP + Orthophosphate + Oxaloacetate (R00344, EC 6.4.1.1). Catalysed by pyruvate carboxylase subunit A: Mbur_2426; pyruvate carboxylase subunit B: Mbur_2425.
Step 4: Oxaloacetate <=> (S)-Malate. Reaction R00342. No gene is listed for this step.
Step 5: (S)-Malate <=> Fumarate. (S)-Malate <=> Fumarate + H2O (R01082, EC 4.2.1.2). Catalysed by fumarate hydratase subunit alpha: Mbur_0250; fumarate hydratase subunit beta: Mbur_0251.
Step 6: Fumarate <=> Succinate. Quinone + Succinate <=> Hydroquinone + Fumarate (R02164, EC 1.3.5.1). Catalysed by succinate dehydrogenase iron-sulfur subunit: Mbur_0094.
Step 7: Succinate <=> Succinyl-CoA. Reaction R00405. No gene is listed for this step.
Step 8: Succinyl-CoA <=> 2-Oxoglutarate. 2 Reduced ferredoxin + Succinyl-CoA + CO2 + 2 H+ <=> 2 Oxidized ferredoxin + 2-Oxoglutarate + CoA (R01197, EC 1.2.7.11, 1.2.7.3). Catalysed by 2-oxoglutarate/2-oxoacid ferredoxin oxidoreductase subunit alpha: Mbur_0890; 2-oxoglutarate/2-oxoacid ferredoxin oxidoreductase subunit beta: Mbur_0889.
Step 9: 2-Oxoglutarate <=> Isocitrate. Reaction R00267. No gene is listed for this step.
Step 10: Isocitrate <=> cis-Aconitate. Reaction R01900 (acnB), as in step 2 of module M00010.
Step 11: cis-Aconitate <=> Citrate. Reaction R01325 (acnB), as in step 2 of module M00010.
Step 12: Citrate <=> (3S)-Citryl-CoA. Reaction R01322. No gene is listed for this step.
Step 13: (3S)-Citryl-CoA <=> Oxaloacetate + Acetyl-CoA. Reaction R00354. No gene is listed for this step.

## Reductive pentose phosphate cycle (Calvin cycle) (module M00165, partly present)
Step 1: CO2 + D-Ribulose 1,5-bisphosphate <=> 3-Phospho-D-glycerate. D-Ribulose 1,5-bisphosphate + CO2 + H2O <=> 2 3-Phospho-D-glycerate (R00024, EC 4.1.1.39). Catalysed by ribulose-bisphosphate carboxylase large chain: Mbur_2322.
Step 2: 3-Phospho-D-glycerate <=> 3-Phospho-D-glyceroyl phosphate. Reaction R01512 (Mbur_1345), as in step 7 of module M00001.
Step 3: 3-Phospho-D-glyceroyl phosphate <=> D-Glyceraldehyde 3-phosphate. Reaction R01061 (Mbur_0851), as in step 6 of module M00001. Alternatively: Reaction R01063 (Mbur_0851), as in step 6 of module M00001.
Step 4: D-Glyceraldehyde 3-phosphate <=> Glycerone phosphate. Reaction R01015 (Mbur_1995), as in step 5 of module M00001.
Step 5: D-Glyceraldehyde 3-phosphate + Glycerone phosphate <=> D-Fructose 1,6-bisphosphate. Reaction R01068 (Mbur_1969, Mbur_0917, Mbur_2001), as in step 4 of module M00001.
Step 6: D-Fructose 1,6-bisphosphate <=> D-Fructose 6-phosphate. D-Fructose 1,6-bisphosphate + H2O <=> D-Fructose 6-phosphate + Orthophosphate (R00762, EC 3.1.3.11). Catalysed by fructose-1,6-bisphosphatase II: Mbur_1354.
Step 7: D-Fructose 6-phosphate + D-Glyceraldehyde 3-phosphate <=> D-Erythrose 4-phosphate + D-Xylulose 5-phosphate. Reaction R01067. No gene is listed for this step.
Step 8: D-Erythrose 4-phosphate + Glycerone phosphate <=> Sedoheptulose 1,7-bisphosphate. Sedoheptulose 1,7-bisphosphate <=> Glycerone phosphate + D-Erythrose 4-phosphate (R01829, EC 4.1.2.13). Catalysed by fructose-bisphosphate aldolase, class II: Mbur_1969.
Step 9: From the product of step 7: D-Erythrose 4-phosphate + D-Fructose 6-phosphate <=> Sedoheptulose 7-phosphate + D-Glyceraldehyde 3-phosphate. Reaction R08575. No gene is listed for this step.
Step 10: From the product of step 8: Sedoheptulose 1,7-bisphosphate <=> Sedoheptulose 7-phosphate. Reaction R01845. No gene is listed for this step.
Step 11: Sedoheptulose 7-phosphate + D-Glyceraldehyde 3-phosphate <=> D-Ribose 5-phosphate + D-Xylulose 5-phosphate. Reaction R01641. No gene is listed for this step.
Step 12: D-Ribose 5-phosphate <=> D-Ribulose 5-phosphate. Reaction R01056 (Mbur_0773), as in step 3 of module M00580.
Step 13: From the product of step 11: D-Xylulose 5-phosphate <=> D-Ribulose 5-phosphate. Reaction R01529. No gene is listed for this step.
Step 14: D-Ribulose 5-phosphate <=> D-Ribulose 1,5-bisphosphate. Reaction R01523. No gene is listed for this step.

## Lysine biosynthesis, DAP aminotransferase pathway, aspartate => lysine (module M00527, partly present)
Step 1: L-Aspartate <=> 4-Phospho-L-aspartate. ATP + L-Aspartate <=> ADP + 4-Phospho-L-aspartate (R00480, EC 2.7.2.4). Catalysed by aspartate kinase: Mbur_1980.
Step 2: 4-Phospho-L-aspartate <=> L-Aspartate 4-semialdehyde. L-Aspartate 4-semialdehyde + Orthophosphate + NADP+ <=> 4-Phospho-L-aspartate + NADPH + H+ (R02291, EC 1.2.1.11). Catalysed by aspartate-semialdehyde dehydrogenase: Mbur_0379.
Step 3: L-Aspartate 4-semialdehyde <=> (2S,4S)-4-Hydroxy-2,3,4,5-tetrahydrodipicolinate. L-Aspartate 4-semialdehyde + Pyruvate <=> (2S,4S)-4-Hydroxy-2,3,4,5-tetrahydrodipicolinate + H2O (R10147, EC 4.3.3.7). Catalysed by 4-hydroxy-tetrahydrodipicolinate synthase: Mbur_0147.
Step 4: (2S,4S)-4-Hydroxy-2,3,4,5-tetrahydrodipicolinate <=> 2,3,4,5-Tetrahydrodipicolinate. 2,3,4,5-Tetrahydrodipicolinate + NAD+ + H2O <=> (2S,4S)-4-Hydroxy-2,3,4,5-tetrahydrodipicolinate + NADH + H+ (R04198, EC 1.17.1.8). Catalysed by 4-hydroxy-tetrahydrodipicolinate reductase: Mbur_0148. Alternatively: 2,3,4,5-Tetrahydrodipicolinate + NADP+ + H2O <=> (2S,4S)-4-Hydroxy-2,3,4,5-tetrahydrodipicolinate + NADPH + H+ (R04199, EC 1.17.1.8). Catalysed by 4-hydroxy-tetrahydrodipicolinate reductase: Mbur_0148.
Step 5: 2,3,4,5-Tetrahydrodipicolinate <=> LL-2,6-Diaminoheptanedioate. LL-2,6-Diaminoheptanedioate + 2-Oxoglutarate <=> 2,3,4,5-Tetrahydrodipicolinate + L-Glutamate + H2O (R07613, EC 2.6.1.83). Catalysed by LL-diaminopimelate aminotransferase: Mbur_1013.
Step 6: LL-2,6-Diaminoheptanedioate <=> meso-2,6-Diaminoheptanedioate. Reaction R02735. No gene is listed for this step.
Step 7: meso-2,6-Diaminoheptanedioate <=> L-Lysine. meso-2,6-Diaminoheptanedioate <=> L-Lysine + CO2 (R00451, EC 4.1.1.20). Catalysed by diaminopimelate decarboxylase: Mbur_0628.

## Heme biosynthesis, plants and bacteria, glutamate => heme (module M00121, partly present)
Step 1: L-Glutamate <=> L-Glutamyl-tRNA(Glu). tRNA(Glu) + L-Glutamate + ATP <=> L-Glutamyl-tRNA(Glu) + Diphosphate + AMP (R05578, EC 6.1.1.17). Catalysed by glutamyl-tRNA synthetase: Mbur_2335.
Step 2: L-Glutamyl-tRNA(Glu) <=> (S)-4-Amino-5-oxopentanoate. L-Glutamyl-tRNA(Glu) + NADPH + H+ <=> (S)-4-Amino-5-oxopentanoate + tRNA(Glu) + NADP+ (R04109, EC 1.2.1.70). Catalysed by glutamyl-tRNA reductase: Mbur_1229.
Step 3: (S)-4-Amino-5-oxopentanoate <=> 5-Aminolevulinate. 5-Aminolevulinate <=> (S)-4-Amino-5-oxopentanoate (R02272, EC 5.4.3.8). Catalysed by glutamate-1-semialdehyde 2,1-aminomutase: hemL (Mbur_1227).
Step 4: 5-Aminolevulinate <=> Porphobilinogen. 2 5-Aminolevulinate <=> Porphobilinogen + 2 H2O (R00036, EC 4.2.1.24). Catalysed by porphobilinogen synthase: hemB (Mbur_1228).
Step 5: Porphobilinogen <=> Hydroxymethylbilane. 4 Porphobilinogen + H2O <=> Hydroxymethylbilane + 4 Ammonia (R00084, EC 2.5.1.61). Catalysed by hydroxymethylbilane synthase: hemC (Mbur_1226).
Step 6: Hydroxymethylbilane <=> Uroporphyrinogen III. Hydroxymethylbilane <=> Uroporphyrinogen III + H2O (R03165, EC 4.2.1.75). Catalysed by uroporphyrinogen-III synthase: hemD (Mbur_1106).
Step 7: Uroporphyrinogen III <=> Coproporphyrinogen III. Uroporphyrinogen III <=> Coproporphyrinogen III + 4 CO2 (R03197, EC 4.1.1.37). Catalysed by uroporphyrinogen decarboxylase: mtbA (Mbur_0957).
Step 8: Coproporphyrinogen III <=> Protoporphyrinogen IX. Reaction R03220 or R06895. No gene is listed for this step.
Step 9: Protoporphyrinogen IX <=> Protoporphyrin. Reaction R03222 or R09489 or R12605. No gene is listed for this step.
Step 10: Protoporphyrin <=> Heme. Reaction R00310. No gene is listed for this step.

## Cobalamin biosynthesis, aerobic, uroporphyrinogen III => precorrin 2 => cobyrinate a,c-diamide (module M00925, partly present)
Step 1: Uroporphyrinogen III <=> Precorrin 2. Reaction R03194 (cysGA), as in step 1 of module M00924.
Step 2: Precorrin 2 <=> Precorrin 3A. S-Adenosyl-L-methionine + Precorrin 2 <=> S-Adenosyl-L-homocysteine + Precorrin 3A + H+ (R03948, EC 2.1.1.130). Catalysed by precorrin-2/cobalt-factor-2 C20-methyltransferase: cbiL.
Step 3: Precorrin 3A <=> Precorrin 3B. Reaction R05217. No gene is listed for this step.
Step 4: Precorrin 3B <=> Precorrin 4. S-Adenosyl-L-methionine + Precorrin 3B <=> S-Adenosyl-L-homocysteine + Precorrin 4 (R05180, EC 2.1.1.131). Catalysed by precorrin-3B C17-methyltransferase / cobalt-factor III methyltransferase: cbiH.
Step 5: Precorrin 4 <=> Precorrin 5. S-Adenosyl-L-methionine + Precorrin 4 <=> S-Adenosyl-L-homocysteine + Precorrin 5 (R05181, EC 2.1.1.133). Catalysed by precorrin-4/cobalt-precorrin-4 C11-methyltransferase: cbiF.
Step 6: Precorrin 5 <=> Precorrin 6X. Reaction R05219. No gene is listed for this step.
Step 7: Precorrin 6X <=> Precorrin 6Y. Reaction R05150. No gene is listed for this step.
Step 8: Precorrin 6Y <=> Precorrin 8X. Reaction R05149. No gene is listed for this step.
Step 9: Precorrin 8X <=> Hydrogenobyrinate (R05177, EC 5.4.99.61). Catalysed by precorrin-8X/cobalt-precorrin-8 methylmutase: cbiC.
Step 10: Hydrogenobyrinate <=> Hydrogenobyrinate a,c diamide. Hydrogenobyrinate + 2 L-Glutamine + 2 ATP + 2 H2O <=> Hydrogenobyrinate a,c diamide + 2 Orthophosphate + 2 L-Glutamate + 2 ADP (R05224, EC 6.3.5.9). Catalysed by cobyrinic acid a,c-diamide synthase: cbiA.
Step 11: Hydrogenobyrinate a,c diamide <=> Cob(II)yrinate a,c diamide. Hydrogenobyrinate a,c diamide + Cobalt ion + ATP + H2O <=> Cob(II)yrinate a,c diamide + Orthophosphate + ADP + H+ (R05227, EC 6.6.1.2). Catalysed by cobaltochelatase CobN: Mbur_0865, Mbur_2260.

## NAD biosynthesis, aspartate => quinolinate => NAD (module M00115, partly present)
Step 1: L-Aspartate <=> Iminoaspartate. L-Aspartate + NAD+ <=> Iminoaspartate + NADH + H+ (R07410, EC 1.4.1.21). Catalysed by aspartate dehydrogenase: Mbur_1681. Alternatively: L-Aspartate + NADP+ <=> Iminoaspartate + NADPH + H+ (R07407, EC 1.4.1.21). Catalysed by aspartate dehydrogenase: Mbur_1681.
Step 2: Iminoaspartate <=> Quinolinate. Quinolinate + 2 H2O + Orthophosphate <=> Iminoaspartate + Glycerone phosphate (R04292, EC 2.5.1.72). Catalysed by quinolinate synthase: nadA (Mbur_0614), nadA (Mbur_1680).
Step 3: Quinolinate <=> Nicotinate D-ribonucleotide. Nicotinate D-ribonucleotide + Diphosphate + CO2 <=> Quinolinate + 5-Phospho-alpha-D-ribose 1-diphosphate (R03348, EC 2.4.2.19). Catalysed by nicotinate-nucleotide pyrophosphorylase (carboxylating): nadC (Mbur_1682).
Step 4: Nicotinate D-ribonucleotide <=> Deamino-NAD+. ATP + Nicotinate D-ribonucleotide <=> Diphosphate + Deamino-NAD+ (R03005, EC 2.7.7.1). Catalysed by nicotinamide-nucleotide adenylyltransferase: Mbur_2370.
Step 5: Deamino-NAD+ <=> NAD+. ATP + Deamino-NAD+ + Ammonia <=> AMP + Diphosphate + NAD+ (R00189, EC 6.3.1.5). Catalysed by NAD+ synthase: nadE (Mbur_1809).

## Methionine biosynthesis, aspartate => homoserine => methionine (module M00017, partly present)
Step 1: L-Aspartate <=> 4-Phospho-L-aspartate. Reaction R00480 (Mbur_1980), as in step 1 of module M00527.
Step 2: 4-Phospho-L-aspartate <=> L-Aspartate 4-semialdehyde. Reaction R02291 (Mbur_0379), as in step 2 of module M00527.
Step 3: L-Aspartate 4-semialdehyde <=> L-Homoserine. L-Homoserine + NAD+ <=> L-Aspartate 4-semialdehyde + NADH + H+ (R01773, EC 1.1.1.3). Catalysed by homoserine dehydrogenase: Mbur_1087. Alternatively: L-Homoserine + NADP+ <=> L-Aspartate 4-semialdehyde + NADPH + H+ (R01775, EC 1.1.1.3). Catalysed by homoserine dehydrogenase: Mbur_1087.
Step 4: L-Homoserine <=> O-Succinyl-L-homoserine. Succinyl-CoA + L-Homoserine <=> CoA + O-Succinyl-L-homoserine (R01777, EC 2.3.1.46). Catalysed by homoserine O-acetyltransferase/O-succinyltransferase: Mbur_0798.
